One subsystem of AGORA2 Aggregatibacter aphrophilus NJ8700, a genome-scale metabolic model of Aggregatibacter aphrophilus NJ8700, version 2.01: 12 reactions and 13 genes.

1. 5-Hydroxy-L-Tryptophan Decarboxy-Lyase, EC 4.1.1.28
   5-hydroxy-L-tryptophan + H+ => CO2 + Serotonin  (cytosol)
   Genes: g.2675.peg.2158

2. 5-Hydroxykynurenamine Decarboxy-Lyase, EC 4.1.1.28
   5-hydroxykynurenine + H+ => 5-Hydroxykynurenamine + CO2  (cytosol)
   Genes: g.2675.peg.2158

3. anthranilate synthase, EC 4.1.3.27
   chorismate + L-glutamine => anthranilate + L-glutamate + H+ + Pyruvate  (cytosol)
   Genes: 634176.4.758_1.peg or 634176.4.759_2.peg

4. anthranilate phosphoribosyltransferase, EC 2.4.2.18
   anthranilate + 5-Phospho-alpha-D-ribose 1-diphosphate => Diphosphate + N-(5-Phospho-D-ribosyl)anthranilate  (cytosol)
   Genes: 634176.4.761_5.peg

5. phosphoribosylanthranilate isomerase, EC 5.3.1.24
   N-(5-Phospho-D-ribosyl)anthranilate <=> 1-(2-Carboxyphenylamino)-1-deoxy-D-ribulose 5-phosphate  (cytosol)
   Genes: 634176.4.762_9_6.peg

6. indole-3-glycerol-phosphate synthase, EC 4.1.1.48
   1-(2-Carboxyphenylamino)-1-deoxy-D-ribulose 5-phosphate + H+ => C-(3-Indolyl)-glycerol 3-phosphate + CO2 + H2O  (cytosol)
   Genes: 634176.4.762_9_6.peg

7. tryptophan synthase (indoleglycerol phosphate), EC 4.2.1.20
   C-(3-Indolyl)-glycerol 3-phosphate + L-serine => Glyceraldehyde 3-phosphate + H2O + L-tryptophan  (cytosol)
   Genes: 634176.4.775_11.peg or 634176.4.776_10.peg

8. L-Tryptophan Decarboxy-Lyase, EC 4.1.1.28
   H+ + L-tryptophan => CO2 + Tryptamine  (cytosol)
   Genes: g.2675.peg.2158

9. tryptophan transaminase, EC 2.6.1.27
   2-Oxoglutarate + L-tryptophan <=> L-glutamate + Indolepyruvate  (cytosol)
   Genes: 634176.4.peg.1177 or 634176.4.peg.1661

10. tryptophan synthase (indoleglycerol phosphate), EC 4.1.2.8, 4.2.1.20
   C-(3-Indolyl)-glycerol 3-phosphate => Glyceraldehyde 3-phosphate + Indole  (cytosol)
   Genes: 634176.4.peg.775 or 634176.4.peg.776

11. tryptophan synthase (indole), EC 4.2.1.122, 4.2.1.20
   Indole + L-serine => H2O + L-tryptophan  (cytosol)
   Genes: 634176.4.peg.775 or 634176.4.peg.776

12. anthranilate synthase 2, EC 4.1.3.27
   chorismate + Ammonium => anthranilate + H2O + H+ + Pyruvate  (cytosol)
   Genes: 634176.4.peg.758 or 634176.4.peg.759

Genes: g.2675.peg.2158, 634176.4.761_5.peg, 634176.4.758_1.peg, 634176.4.759_2.peg, 634176.4.peg.758, 634176.4.peg.759, 634176.4.762_9_6.peg, 634176.4.775_11.peg, 634176.4.776_10.peg, 634176.4.peg.775, 634176.4.peg.776, 634176.4.peg.1177, 634176.4.peg.1661

Subsystem: Tryptophan metabolism